Nicotinate and nicotinamide metabolism in Wolbachia pipientis subsp. Culex pipiens (strain wPip)
Subsystem of Path2Models BMID000000141647, a genome-scale metabolic model of Wolbachia pipientis subsp. Culex pipiens (strain wPip). It holds 4 reactions and 3 genes.
The model assigns no subsystems; reactions are grouped by the KEGG pathway of their KEGG reaction, so a group may be only a fragment of its pathway. Arrows are two-way because the pipeline did not curate directions.

- nicotinate beta-D-ribonucleotide + H2O <-> beta-D-ribosylnicotinate + phosphate in the intracellular. Nicotinate D-ribonucleotide phosphohydrolase (EC 3.1.3.5), encoded by WPa_0725.
- H2O + beta-nicotinamide D-ribonucleotide <-> beta-nicotinamide D-riboside + phosphate in the intracellular. Nicotinamide ribonucleotide phosphohydrolase (EC 3.1.3.5), encoded by WPa_0725.
- H(+) + NADP(+) + ADP <-> ATP + NAD(+) in the intracellular. ATP:NAD+ 2'-phosphotransferase (EC 2.7.1.23), encoded by WPa_0673 or MetaCyc_GHSW_684_MONOMER.
- NADPH + NAD(+) <-> NADH(2-) + NADP(+) in the intracellular. NADPH:NAD+ oxidoreductase (EC 1.6.1.1, 1.6.1.2), encoded by WPa_0673.